Halopseudomonas (zimmermann-kogadeeva-group/Practical_Metabolic_modelling): Pentose phosphate pathway
Organism: an organism or community that the file does not name
12 reactions and 10 genes.
The model file names no subsystems; reactions are grouped by the subsystem or pathway that their identifiers have in BiGG, VMH, KEGG or MetaCyc, so a group may be only a fragment of its pathway.

- D-Glucose 6-phosphate + NADP+ <-> 6-phospho-D-glucono-1,5-lactone + H+ + NADPH in the cytosol. Glucose 6-phosphate dehydrogenase (EC 1.1.1.363, 1.1.1.49), encoded by FOUD01000008_1_140.
- 6-phospho-D-glucono-1,5-lactone + H2O -> 6-Phospho-D-gluconate + H+ in the cytosol. 6-phosphogluconolactonase (EC 3.1.1.31), encoded by FOUD01000016_1_6.
- 6-Phospho-D-gluconate -> 2-Dehydro-3-deoxy-D-gluconate 6-phosphate + H2O in the cytosol. 6-phosphogluconate dehydratase (EC 4.2.1.12), encoded by FOUD01000016_1_5.
- 2-Dehydro-3-deoxy-D-gluconate 6-phosphate -> Glyceraldehyde 3-phosphate + Pyruvate in the cytosol. 2-dehydro-3-deoxy-phosphogluconate aldolase (EC 4.1.2.14, 4.1.2.55), encoded by FOUD01000016_1_7.
- Glyceraldehyde 3-phosphate + Sedoheptulose 7-phosphate <-> D-Erythrose 4-phosphate + D-Fructose 6-phosphate in the cytosol. Transaldolase (EC 2.2.1.2), encoded by FOUD01000010_1_16.
- D-Erythrose 4-phosphate + D-Xylulose 5-phosphate <-> D-Fructose 6-phosphate + Glyceraldehyde 3-phosphate in the cytosol. Transketolase (EC 2.2.1.1), encoded by FOUD01000009_1_82.
- Alpha-D-Ribose 5-phosphate + D-Xylulose 5-phosphate <-> Glyceraldehyde 3-phosphate + Sedoheptulose 7-phosphate in the cytosol. Transketolase (EC 2.2.1.1), encoded by FOUD01000009_1_82.
- D-Glucose 6-phosphate <-> Beta D glucose 6 phosphate in the cytosol. Glucose 6 phosphate isomerase (EC 5.1.3.15, 5.3.1.9), encoded by FOUD01000020_1_13.
- Beta D glucose 6 phosphate + NADP+ -> 6-phospho-D-glucono-1,5-lactone + H+ + NADPH in the cytosol. Beta-D-Glucose-6-phosphate NADP+ 1-oxoreductase (EC 1.1.1.363, 1.1.1.49), encoded by FOUD01000008_1_140.
- Alpha-D-Ribose 5-phosphate <-> D-Ribulose 5-phosphate in the cytosol. Ribose-5-phosphate isomerase (EC 5.3.1.6), encoded by FOUD01000009_1_132.
- D-Ribulose 5-phosphate <-> D-Xylulose 5-phosphate in the cytosol. Ribulose 5-phosphate 3-epimerase (EC 5.1.3.1), encoded by FOUD01000009_1_55.
- Phosphate + D-Xylulose 5-phosphate -> Acetyl phosphate + Glyceraldehyde 3-phosphate + H2O in the cytosol. Phosphoketolase (xylulose-5-phosphate utilizing), encoded by FOUD01000011_1_21.

Genes: FOUD01000016_1_7, FOUD01000016_1_5, FOUD01000008_1_140, FOUD01000020_1_13, FOUD01000016_1_6, FOUD01000011_1_21, FOUD01000009_1_55, FOUD01000009_1_132, FOUD01000010_1_16, FOUD01000009_1_82